Exchange and demand reactions in an unnamed organism
Subsystem of iPC815 (BioModels BIOMD0000001082), a genome-scale metabolic model of an unnamed organism. It holds 281 reactions.

Boundary reactions, extracellular space, both ways: L-Cysteine; Fe2+; Calcium; Citrate; Chloride; L-Lysine; D-Glucose; L-Methionine; Magnesium; Glycine; Manganese; L-Tyrosine; H2O; O2; L-Phenylalanine; Phosphate; H+; (R)-Pantothenate; Potassium; Sulfate; Thiamin.

Boundary reactions, extracellular space, leaves the system: Cytidine; Deoxyadenosine; D-Alanine; DAMP; 1,5-Diaminopentane; Decanoate (n-C10:0); DCMP; Deoxycytidine; Dodecanoate (n-C12:0); 2-Dehydro-3-deoxy-D-gluconate; DGMP; Deoxyguanosine; Dihydroxyacetone; DIMP C10H12N4O7P; Deoxyinosine; D-Lactate; D-Cysteine; Dimethyl sulfoxide; Dimethyl sulfide; Dopamine; D-Serine; DTMP; Cu+; Hydrogen cyanide; (R)-Propane-1,2-diol; (S)-Propane-1,2-diol; 1,4-alpha-D-glucan; 2',3'-Cyclic AMP; 2',3'-Cyclic CMP; 2',3'-Cyclic GMP; 2',3'-Cyclic UMP; 2,3-diaminopropionate; Meso-2,6-Diaminoheptanedioate; 3,4-Dihydroxyphenylacetaldehyde; 3 AMP; 3 CMP; Guanosine 3 phosphate; L-alanine-D-glutamate-meso-2,6-diaminoheptanedioate; 3 UMP; 4-Hydroxyphenylacetaldehyde; L-alanine-D-glutamate-meso-2,6-diaminoheptanedioate-D-alanine; 5-Dehydro-D-gluconate; 4-Aminobutanoate; Acetoacetate; Acetaldehyde; N-Acetyl-D-galactosamine 1-phosphate; N-Acetyl-D-galactosamine; N-Acetyl-D-glucosamine 1-phosphate; N-Acetyl-D-glucosamine; N-Acetyl-D-mannosamine; N-Acetylmuramate; N-Acetylneuraminate; 4-Amino-4-deoxy-L-arabinose modified core oligosaccharide lipid A; O-Acetyl-L-serine; Acetate; Adenine; Cyanate; DUMP; Deoxyuridine; Adenosine; Adenosylcobalamin; Agmatine; 2-Oxoglutarate; D-Alanyl-D-alanine; L-Alanine; D-Allose; Ethanolamine; Ethanesulfonate; Ethanol; Allantoin; AMP; N-Acetyl-D-glucosamine(anhydrous)N-Acetylmuramic acid; L-Arabinose; D-Fructose 6-phosphate; Formaldehyde; L-Arginine; L-Ascorbate; L-Asparagine; Fe(III)dicitrate; Ferric 2,3-dihydroxybenzoylserine; Fe(III)hydroxamate; Arsenite; L-Aspartate; Iron (Fe3+); Ferrichrome; Beta-Alanine; Butanesulfonate; Fe-enterobactin; Butyrate (n-C4:0); Generic ferrioxamine-Fe-III; Formate; Fructoselysine; D-Fructose; D-Fructuronate; Cobinamide; Cob(I)alamin; Cadmium; Cys Gly; Choline; CMP; CO2; Co2+; L-Fucose; Fumarate; Core oligosaccharide lipid A; Coprogen; L-Carnitine; Cytosine; D-Glucose 1-phosphate; Sn-Glycero-3-phosphocholine; Copper; Trehalose; Sn-Glycero-3-phosphoethanolamine; Glycerophosphoglycerol; Sn-Glycero-3-phospho-1-inositol; Glycerophosphoserine; D-Glucose 6-phosphate; Alpha-D-Galactose 1-phosphate; Lactose; L-Leucine; L-Tryptophan; L-Lactate; Beta D-Galactose; Thiosulfate; L-Galactonate; D-Galactonate; L-Lyxose; D-Malate; L-Malate; Maltohexaose; Maltopentaose; Maltose; D-Galactarate; D-Galactose; Galactitol; D-Galacturonate; D-Glucosamine 6-phosphate; D-Glucosamine; Maltotriose; Maltotetraose; Tetradecanoate (n-C14:0); D-Mannose 6-phosphate; 2(alpha-D-Mannosyl)-D-glycerate; Gamma-butyrobetaine; GDP; D-Gluconate; D-Glucarate; D-Mannose; Melibiose; Tetradecenoate (n-C14:1).

Boundary reactions, extracellular space, leaves the system: D-Glucuronate 1-phosphate; D-Methionine; L-Methionine Sulfoxide; D-Glucuronate; Tungstate; L-Glutamine; L-methionine-R-sulfoxide; L-Glutamate; D-Glyceraldehyde; Tyramine; Glycine betaine; Myo-Inositol hexakisphosphate; S-Methyl-L-methionine; Glycerol 2-phosphate; Phosphotyrosine; Glycerol 3-phosphate; (R)-Glycerate; Glycolate; Glycerol; D-Mannitol; Molybdate; Methanesulfonate; Nitrous oxide; Nicotinate; Sodium; GMP; Guanosine; Oxidized glutathione; Ammonium; Nickel; Reduced glutathione; NMN; GTP; Nitrite; Nitrate; Nitric oxide; Hydrogen peroxide; Hydrogen sulfide; Hydrogen; Superoxide anion; UDP-N-acetyl-D-glucosamine; Octadecanoate (n-C18:0); Octadecenoate (n-C18:1); 3-hydroxycinnamic acid; UDP-N-acetyl-D-galactosamine; Hexadecanoate (n-C16:0); Hexadecenoate (n-C16:1); Octanoate (n-C8:0); Ornithine; Orotate; Phenylacetaldehyde; Phenethylamine; Protoheme; Mercury charged 2; L-Histidine; L-Homoserine; 3-(3-hydroxy-phenyl)propionate; Hexanoate (n-C6:0); Hypoxanthine; Propanal; Propionate (n-C3:0); L-Idonate; UDPgalactose; L-Isoleucine; IMP; Indole; Myo-Inositol; Phenylpropanoate; Phosphonate; L-Prolinylglycine; L-Proline; Isethionic acid; UDP-D-glucuronate; Psicoselysine; O-Phospho-L-serine; UDPglucose; Putrescine; Pyruvate; UMP; Alpha-D-Ribose 5-phosphate; Uracil; D-Ribose; L-Rhamnose; Uridine; D-Sorbitol; L-Serine; Shikimate; Sulfur dioxide; Sulfite; Spermidine; L-Valine; Succinate; Sulfoacetate; L-tartrate; Xanthine; Taurine; Thiocyanate; Xanthosine 5'-phosphate; Thymidine; L-Threonine O-3-phosphate; Xanthosine; L-Threonine; Thymine; Trimethylamine N-oxide; D-Xylose; Trimethylamine; L-Xylulose; Zinc; Urea; Iron.